AA7 (Toepfer-Lab/C7-maize-syncom): Lysine metabolism
Organism: an organism or community that the file does not name
18 reactions and 16 genes.
The model file names no subsystems; reactions are grouped by the subsystem or pathway that their identifiers have in BiGG, VMH, KEGG or MetaCyc, so a group may be only a fragment of its pathway.

- FAD + H2O + D-Lysine -> 6-Amino-2-oxohexanoate + FADH2 + Ammonium in the cytosol. D Amino acid dehydrogenase, encoded by WP_079227193.1 or WP_079228365.1 or WP_079229093.1 or WP_079230339.1.
- 6-Amino-2-oxohexanoate -> Delta1-Piperideine-2-carboxylate + H2O in the cytosol. PPD2CSPp spontaneous cyclization reaction, spontaneous (no gene).
- Delta1-Piperideine-2-carboxylate + H+ + NADPH -> L-pipecolic acid; piperidine-2-carboxylic acid + NADP+ in the cytosol. L PipecolateNADP 2 oxidoreductase (EC 1.5.1.1, 1.5.1.21, 1.5.1.25), encoded by WP_079228361.1.
- L-pipecolic acid; piperidine-2-carboxylic acid + O2 -> Hydrogen peroxide + H+ + 2,3,4,5-Tetrahydropyridine-2-carboxylate in the cytosol. L Pipecolateoxygen 1 6 oxidoreductase (EC 1.5.3.7), encoded by WP_079230350.1.
- H2O + H+ + 2,3,4,5-Tetrahydropyridine-2-carboxylate <-> L 2 Aminoadipate 6 semialdehyde in the cytosol. AAPSAS (EC 1.2.1.31, 1.4.1.18), spontaneous (no gene).
- L 2 Aminoadipate 6 semialdehyde + H2O + NAD+ -> L 2 Aminoadipate + 2 H+ + NADH in the cytosol. L-aminoadipate-semialdehyde dehydrogenase (NADH) (EC 1.2.1.31), encoded by WP_079230349.1.
- 2 Oxoadipate + L-Glutamate <-> L 2 Aminoadipate + 2-Oxoglutarate in the cytosol. 2 aminoadipate transaminase (EC 2.6.1.39), encoded by WP_079228815.1.
- 5-Aminopentanoate + 2-Oxoglutarate <-> L-Glutamate + 5-Oxopentanoate in the cytosol. 5-aminopentanoate:2-oxoglutarate aminotransferase (EC 2.6.1.48), encoded by WP_027917645.1.
- H2O + NAD+ + 5-Oxopentanoate <-> Glutarate + 2 H+ + NADH in the cytosol. Glutarate-semialdehyde:NAD+ oxidoreductase (EC 1.2.1.20), encoded by WP_060486139.1.
- ATP + CoA + Glutarate -> ADP + Glutaryl-CoA mitochondria + Phosphate in the cytosol. Glutaryl-CoA synthetase (EC 6.2.1.6), no gene assigned.
- S-Glutaryldihydrolipoamide + CoA <-> Dihydrolipoamide + Glutaryl-CoA mitochondria in the cytosol. Glutaryl CoAdihydrolipoamide S succinyltransferase (EC 2.3.1.61), encoded by WP_079229005.1.
- FAD + Glutaryl-CoA mitochondria + H+ -> Crotonoyl-CoA + CO2 + FADH2 in the cytosol. Glutaryl-CoA dehydrogenase (citosol) (EC 1.3.8.6, 1.3.99.7), encoded by WP_027917221.1.
- 2-Oxoglutarate + Glutarate + O2 -> (S)-2-Hydroxyglutarate + CO2 + Succinate in the cytosol. Glutarate hydroxylase, no gene assigned.
- 2-Oxoglutarate + D-Lysine <-> 6-Amino-2-oxohexanoate + D-Glutamate in the cytosol. D Lysine2 oxoglutarate aminotransferase, encoded by WP_079228360.1.
- D-Lysine + Pyruvate <-> 6-Amino-2-oxohexanoate + D-Alanine in the cytosol. D Lysinepyruvate aminotransferase, encoded by WP_079228360.1.
- L-Lysine + O2 -> 5-Aminopentanamide + CO2 + H2O + H+ in the cytosol. Lysine oxygenase (EC 1.13.12.2), encoded by WP_079226305.1.
- 5-Aminopentanamide + H2O + H+ -> 5-Aminopentanoate + Ammonium in the cytosol. 5 aminopentanamide amidohydrolase, encoded by WP_079226304.1.
- 2 Oxoadipate + H+ + Lipoamide -> S-Glutaryldihydrolipoamide + CO2 in the cytosol. 2 Oxoadipatelipoamde 2 oxidoreductase decarboxylating and acceptor succinylating (EC 1.2.4.2), encoded by WP_079229004.1.